Glutamate metabolism in Parabacteroides distasonis CL09T03C24
Subsystem of AGORA2 Parabacteroides distasonis CL09T03C24, a genome-scale metabolic model of Parabacteroides distasonis CL09T03C24, version 2.01. It holds 12 reactions and 23 genes.
Reactions are grouped by the subsystem they have in other AGORA2 strains.

1. D-Glutamate hydro-lyase (cyclizing) (GLUHL)
   D-Glutamate ⇌ 5-Oxo-D-proline + H2O  (cytoplasm)
   Genes: WP_005868249.1 or HMPREF1059_RS19905 or FQN59_RS19405 [WP_005868245.1]

2. glutamate racemase (GLUR), EC 5.1.1.3
   D-Glutamate ⇌ L-glutamate  (cytoplasm)
   Genes: 999417.3.3772.peg
   MetaNetX MNXR31606

3. ATP:L-glutamate 1-phosphotransferase (G1PT)
   ATP + L-glutamate + H+ ⇌ ADP + L-Glutamyl 1-phosphate  (cytoplasm)
   Genes: HMPREF1059_RS03070 or FQN59_RS00810 [WP_005862970.1]

4. Glutamine Synthetase (GLNS), EC 6.3.1.2
   ATP + L-glutamate + Ammonium → ADP + L-glutamine + H+ + phosphate  (cytoplasm)
   Genes: 999417.3.2450_19.peg or 999417.3.343_19.peg or 999417.3.4249_19.peg or 999417.3.4353_18.peg
   Rhea 16172; KEGG R00253; MetaNetX MNXR100024

5. glutaminase (GLUN), EC 1.4.1.13, 1.4.7.1, 3.5.1.2, 3.5.1.38, 4.3.3.6, 6.3.4.2, 6.3.5.2, 6.3.5.4, 6.3.5.5
   L-glutamine + H2O → L-glutamate + Ammonium  (cytoplasm)
   Genes: 999417.3.487.peg
   Rhea 15892; KEGG R00256; MetaNetX MNXR100030

6. Glutamate Decarboxylase (GLUDC), EC 4.1.1.15
   L-glutamate + H+ → 4-Aminobutanoate + CO2  (cytoplasm)
   Genes: HMPREF1059_RS02340 or gad [WP_005857385.1] or FQN59_RS20600 [WP_005856730.1]
   Rhea 17788; KEGG R00261; MetaNetX MNXR95942

7. glutamate dehydrogenase (NAD) (GLUDxi), EC 1.4.1.4
   L-glutamate + H2O + NAD+ → 2-Oxoglutarate + H+ + NADH + Ammonium  (cytoplasm)
   Genes: 999417.3.4295_6.peg or 999417.3.4300_6_8.peg
   MetaNetX MNXR82979

8. glutamate dehydrogenase (NADP) (GLUDy), EC 1.4.1.4
   L-glutamate + H2O + NADP+ ⇌ 2-Oxoglutarate + H+ + NADPH + Ammonium  (cytoplasm)
   Genes: 999417.3.4300_6_8.peg
   MetaNetX MNXR82980

9. L-Glutamate:NADP+ oxidoreductase (transaminating) (GLUOX), EC 1.4.1.13
   2 L-glutamate + NADP+ ⇌ 2-Oxoglutarate + L-glutamine + H+ + NADPH  (cytoplasm)
   Genes: HMPREF1059_RS11925 and (HMPREF1059_RS18305 or HMPREF1059_RS11920)
   MetaNetX MNXR31609

10. glutamate synthase (NADH2) (GLUSx), EC 1.4.1.13
   2-Oxoglutarate + L-glutamine + H+ + NADH → 2 L-glutamate + NAD+  (cytoplasm)
   Genes: 999417.3.2455_2.peg or 999417.3.2456_1.peg or 999417.3.3755_2.peg
   MetaNetX MNXR31608

11. 1-pyrroline-5-carboxylate dehydrogenase (P5CD), EC 1.5.1.12
   1-Pyrroline-5-carboxylate + 2 H2O + NAD+ → L-glutamate + H+ + NADH  (cytoplasm)
   Genes: HMPREF1059_RS15835
   MetaNetX MNXR69619

12. 1-pyrroline-5-carboxylate dehydrogenase (PUTA3), EC 1.5.1.12
   L-Glutamate 5-semialdehyde + H2O + NAD+ → L-glutamate + 2 H+ + NADH  (cytoplasm)
   Genes: HMPREF1059_RS15835
   MetaNetX MNXR32297

Genes: HMPREF1059_RS03070, FQN59_RS00810, 999417.3.2450_19.peg, 999417.3.343_19.peg, 999417.3.4249_19.peg, 999417.3.4353_18.peg, HMPREF1059_RS02340, gad, FQN59_RS20600, 999417.3.4295_6.peg, 999417.3.4300_6_8.peg, WP_005868249.1, HMPREF1059_RS19905, FQN59_RS19405, 999417.3.487.peg, HMPREF1059_RS11925, HMPREF1059_RS18305, HMPREF1059_RS11920, 999417.3.3772.peg, 999417.3.2455_2.peg, 999417.3.2456_1.peg, 999417.3.3755_2.peg, HMPREF1059_RS15835